Gut microbiome atlas model msp_0065, a genome-scale metabolic model of [Ruminococcus] sp. CAG:17 / Blautia sp. 2789STDY5608880 (metagenomic species pangenome msp_0065): subsystems with one or two reactions
The model file names no subsystems; reactions are grouped by the subsystem or pathway that their identifiers have in BiGG, VMH, KEGG or MetaCyc, so a group may be only a fragment of its pathway.

(aminomethyl)phosphonate degradation
1. Pyrophosphate phosphohydrolase, EC 3.6.1.1
   H2O + PPi → 2 Phosphate + 2 H+  (cytosol)

pyruvate fermentation to acetate and lactate I
1. pyruvate:NAD+ 2-oxidoreductase (CoA-acetylating), EC 1.2.4.1, 1.8.1.4, 2.3.1.12, 1.2.1.51
   NAD + CoA + Pyruvate → NADH + CO2 + Acetyl-CoA  (cytosol)

superoxide radicals degradation
1. Superoxide:superoxide oxidoreductase, EC 1.15.1.1
   2 O2- → O2 + H2O2  (cytosol)

glucose and glucose-1-phosphate degradation
1. D-Glucose-1-phosphate phosphohydrolase, EC 3.1.3.10
   H2O + Glucose-1-phosphate → Phosphate + D-Glucose + H+  (cytosol)

Carbon fixation pathways in prokaryotes
1. (3S)-Citryl-CoA oxaloacetate-lyase, EC 4.1.3.34
   Acetyl-CoA + Oxaloacetate → (3S)-Citryl-CoA  (cytosol)

D-Alanine metabolism
1. L-Alanine racemase, EC 5.1.1.1
   L-Alanine ⇌ D-Alanine  (cytosol)
2. D-AlanineD-Alanine ligase (ADP-forming), EC 6.3.2.4
   ATP + 2 D-Alanine → ADP + Phosphate + H+ + Ala-Ala  (cytosol)

Synthesis and degradation of ketone bodies
1. (S)-3-Hydroxy-3-methylglutaryl-CoA acetoacetate-lyase, EC 4.1.3.4
   HMG-CoA ⇌ Acetyl-CoA + Acetoacetate  (cytosol)
2. Succinyl-CoA:3-oxo-acid CoA-transferase, EC 2.8.3.5
   Succinyl-CoA + Acetoacetate ⇌ Succinate + Acetoacetyl-CoA  (cytosol)

superpathway of chorismate metabolism
1. GTP 7,8-8,9-dihydrolase, EC 3.5.4.16
   H2O + GTP → Formate + H+ + 7,8-Dihydroneopterin 3'-triphosphate  (cytosol)

Lysine degradation
1. L-Lysine carboxy-lyase, EC 4.1.1.18
   L-Lysine + H+ → CO2 + Cadaverine  (cytosol)
2. 4-Trimethylammoniobutanal:NAD+ 1-oxidoreductase, EC 1.2.1.3, 1.2.1.47
   H2O + NAD + 4-Trimethylammoniobutanal → NADH + 2 H+ + gamma-butyrobetaine  (cytosol)

S-methyl-5-thio-alpha-D-ribose 1-phosphate degradation II
1. O-Acetyl-L-homoserine acetate-lyase (adding methanethiol), EC 2.5.1.49, 4.2.99.10
   MTTL + O-Acetyl-L-homoserine → Acetate + L-Methionine + H+  (cytosol)

sorbitol biosynthesis II
1. D-Glucose:D-fructose oxidoreductase, EC 1.1.99.28
   D-Glucose + D-Fructose → Gluconolactone + Sorbitol  (cytosol)

Biotin metabolism
1. Biotin:CoA ligase (AMP-forming), EC 6.2.1.11, 6.3.4.9, 6.3.4.10, 6.3.4.11, 6.3.4.15
   PPi + Biotinyl-5-AMP → ATP + H+ + BIOT  (cytosol)
2. Biotinyl-5'-AMP:apo-[carboxylase] ligase (AMP-forming), EC 6.3.4.9, 6.3.4.10, 6.3.4.11, 6.3.4.15
   Biotinyl-5-AMP + Apo-[carboxylase] → AMP + Holo-[carboxylase]  (cytosol)

Fatty acid elongation
1. Palmitoyl-CoA hydrolase, EC 3.1.2.2, 3.1.2.22
   H2O + Palmitoyl-CoA → CoA + H+ + Palmitate  (cytosol)
2. (3R)-3-Hydroxyacyl-CoA:NADP+ oxidoreductase, EC 1.1.1.36
   NADPH + H+ + 3-Oxoacyl-CoA → NADP + (R)-3-Hydroxyacyl-CoA  (cytosol)

Biosynthesis of siderophore group nonribosomal peptides
1. 2,3-dihydro-2,3-dihydroxybenzoate:NAD+ oxidoreductase, EC 1.3.1.28
   NAD + 2,3-Dihydroxy-2,3-dihydrobenzoate → NADH + H+ + 2,3-Dihydroxybenzoate  (cytosol)

superpathway of (Kdo)2-lipid A biosynthesis
1. D-Arabinose-5-phosphate ketol-isomerase, EC 5.3.1.13
   D-Arabinose5-phosphate ⇌ D-Ribulose5-phosphate  (cytosol)

succinoglycan biosynthesis
1. UDP galactose:undecaprenyl-phosphate galactose phosphotransferase, EC 2.7.8.6
   UDP-galactose + Undecaprenylphosphate ⇌ UMP + alpha-D-Galactosyl-diphosphoundecaprenol  (cytosol)

D-arabinose degradation II
1. D-Arabinose ketol-isomerase, EC 5.3.1.3
   D-Arabinose ⇌ D-Ribulose  (cytosol)

L-idonate degradation
1. D-Gluconate:NAD+ 5-oxidoreductase, EC 1.1.1.69
   NADH + H+ + 5-Dehydrogluconate → NAD + GLCN  (cytosol)
2. D-Gluconate:NADP+ 5-oxidoreductase, EC 1.1.1.69
   NADPH + H+ + 5-Dehydrogluconate → NADP + GLCN  (cytosol)

sedoheptulose bisphosphate bypass
1. ATP:Sedoheptulose 7-phosphate 1-phosphotransferase, EC 2.7.1.11
   ATP + Sedoheptulose7-phosphate → ADP + Sedoheptulose 1,7-bisphosphate  (cytosol)

L-lysine biosynthesis I
1. L-Aspartate-4-semialdehyde hydro-lyase (adding pyruvate and, EC 4.2.1.52
   Pyruvate + L-Aspartate4-semialdehyde → 2 H2O + H+ + Dihydrodipicolinate  (cytosol)

Cyanoamino acid metabolism
1. amygdalin beta-glucosidase, EC 3.2.1.117
   H2O + (R)-Amygdalin → D-Glucose + (R)-Prunasin  (cytosol)
2. (R)-Prunasin beta-D-glucohydrolase, EC 3.2.1.118
   H2O + (R)-Prunasin → D-Glucose + Mandelonitrile  (cytosol)

Phosphonate and phosphinate metabolism
1. CTP:choline-phosphate cytidylyltransferase, EC 2.7.7.15
   CTP + H+ + 2-Trimethylaminoethylphosphonate ⇌ PPi + CMP-2-trimethylaminoethylphosphonate  (cytosol)
2. acetyl-CoA:demethylphosphinothricin N-acetyltransferase, EC 2.3.1.-, 2.3.1.183
   Acetyl-CoA + Demethylphosphinothricin ⇌ CoA + N-Adpt  (cytosol)

Tyrosine metabolism
1. 4-Hydroxyphenylacetate:CoA ligase (AMP-forming), EC 6.2.1.30, 6.2.1.-
   ATP + CoA + H+ + 4-Hydroxyphenylacetate → PPi + AMP + 4-Hydroxyphenylacetyl-CoA  (cytosol)
2. 3,4-Dihydroxyphenylethyleneglycol:NAD+ oxidoreductase, EC 1.1.1.1
   NADH + H+ + 3,4-Dihydroxymandelaldehyde → NAD + 3,4-Dihydroxyphenylethyleneglycol  (cytosol)

glycocholate metabolism (bacteria)
1. 3alpha,7alpha,12alpha-Trihydroxy-5beta-cholanate:NAD+, EC 1.1.1.159
   NADH + H+ + 3alpha,12alpha-Dihydroxy-7-oxo-5beta-cholanate → NAD + Cholate  (cytosol)

Penicillin and cephalosporin biosynthesis
1. Cephalosporin-C acetylhdrolase, EC 3.1.1.41
   H2O + Cephalosporin C → Acetate + H+ + Deacetylcephalosporin C  (cytosol)
2. Penicillin hydrolase, EC 3.5.2.6
   H2O + Penam → H+ + Penicilloic acid  (cytosol)

methylglyoxal degradation VI
1. (R)-Propane-1,2-diol:NAD+ oxidoreductase, EC 1.1.1.77
   NADH + H+ + D-Lactaldehyde → NAD + (R)-1,2-Propanediol  (cytosol)

superpathway of seleno-compound metabolism
1. O3-Acetyl-L-serine acetate-lyase (adding hydrogen sulfide), EC 2.5.1.47
   O-Acetyl-L-serine + Selenide ⇌ Acetate + H+ + Selenocysteine  (cytosol)

D-Arginine and D-ornithine metabolism
1. D-threo-2,4-diaminopentanoate:NADP+ oxidoreductase(phosphorylating), EC 1.2.1.12, 1.4.1.12
   H2O + NADP + 2,4-Diaminopentanoate ⇌ NADPH + NH3 + H+ + 2-Amino-4-oxopentanoate  (cytosol)

Steroid biosynthesis
1. S-Adenosyl-L-methionine:zymosterol C-methyltransferase, EC 2.1.1.41
   S-Adenosyl-L-methionine + Zymosterol → S-Adenosyl-homocysteine + H+ + Fecosterol  (cytosol)
2. rxn07312, EC 2.1.1.41
   S-Adenosyl-L-methionine + Cycloartenol → S-Adenosyl-homocysteine + H+ + 24-Methylenecycloartanol  (cytosol)

enterobacterial common antigen biosynthesis
1. dTDP-4-amino-4,6-dideoxy-D-galactose:2-oxoglutarate aminotransferase, EC 2.6.1.59, 2.6.1.33
   2-Oxoglutarate + dTDP-4-amino-4,6-dideoxy-D-galactose → L-Glutamate + dTDP-4-oxo-6-deoxy-D-glucose  (cytosol)

Lipopolysaccharide biosynthesis
1. UDP-2,3-bis(3-hydroxytetradecanoyl)-beta-D-glucosamine:2,3-bis-(3-, EC 2.4.1.182
   UDP-2,3-bis(3-hydroxytetradecanoyl)glucosamine + Lipid X ⇌ UDP + Lipid A disaccharide  (cytosol)
2. ATP:2,3,2',3'-tetrakis(3-hydroxytetradecanoyl)-D-glucosaminyl-beta-, EC 2.7.1.130
   ATP + Lipid A disaccharide → ADP + Lipid IV(A)  (cytosol)

lactose degradation II
1. 3-Ketolactose galactohydrolase, EC 3.2.1.23
   H2O + 3-Ketolactose → beta-D-Glucose + 3-Keto-beta-D-galactose  (cytosol)

galactitol degradation
1. galactitol-1-phosphate:NAD+ oxidoreductase, EC 1.1.1.251
   NAD + Galactitol 1-phosphate ⇌ NADH + H+ + L-Tagatose 6-phosphate  (cytosol)

Caprolactam degradation
1. 6-Hydroxyhexanoate:NADP+ oxidoreductase, EC 1.1.1.2
   NADPH + H+ + 6-Oxohexanoate → NADP + 6-Hydroxyhexanoate  (cytosol)

Styrene degradation
1. 2-Hydroxy-6-oxoocta-2,4,7-trienoate formylhydrolase, EC 3.7.1.9
   H2O + 2-Hydroxy-6-oxoocta-2,4,7-trienoate → H+ + Acrylate + Oxopent-4-enoate  (cytosol)
2. AMID5, EC 3.5.1.4
   H2O + Acrylamide → NH3 + Acrylate  (cytosol)

poly(ribitol phosphate) wall teichoic acid biosynthesis I (B. subtilis)
1. UDP-N-acetyl-D-mannosamine:N-acetyl-beta-D-, EC 2.4.1.187
   UDP-N-acetyl-D-mannosamine + Undecaprenyl diphospho N-acetyl-glucosamine ⇌ UDP + N-Acetyl-beta-D-mannosaminyl-1,4-N-acetyl-D- glucosaminyldiphosphoundecaprenol  (cytosol)

acetyl-CoA fermentation to butanoate II
1. (S)-3-Hydroxybutanoyl-CoA:NADP+ oxidoreductase, EC 1.1.1.157
   NADPH + H+ + Acetoacetyl-CoA → NADP + 3-Hydroxybutanoyl-CoA  (cytosol)

Butirosin and neomycin biosynthesis
1. FMNH2:NAD+ oxidoreductase, EC 1.5.1.29
   NADH + FMN + H+ → NAD + FMNH2  (cytosol)
2. FMNH2:NADP+ oxidoreductase, EC 1.5.1.29
   NADPH + FMN + H+ → NADP + FMNH2  (cytosol)

Limonene and pinene degradation
1. Aldehyde:NAD+ oxidoreductase, EC 1.2.1.3
   H2O + NAD + Perillaldehyde → NADH + 2 H+ + Perillic acid  (cytosol)

Biosynthesis of ansamycins
1. sedoheptulose-7-phosphate:D-glyceraldehyde-3-phosphate, EC 2.2.1.1
   ribose-5-phosphate + Aminofructose 6-phosphate → Sedoheptulose7-phosphate + Iminoerythrose 4-phosphate  (cytosol)

Naphthalene degradation
1. alcohol:NAD+ oxidoreductase, EC 1.1.1.1
   NADH + H+ + 1-Naphthaldehyde → NAD + 1-Naphthalenemethanol  (cytosol)
2. alcohol:NAD+ oxidoreductase, EC 1.1.1.1
   NADH + H+ + 2-Naphthaldehyde → NAD + (2-Naphthyl)methanol  (cytosol)

Metabolism of xenobiotics by cytochrome P450
1. 1,2-Dihydronaphthalene-1,2-diol dehydrogenase, EC 1.3.1.20
   NADP + 1,2-Dihydronaphthalene-1,2-diol → NADPH + H+ + 1,2-Naphthalenediol  (cytosol)

colanic acid building blocks biosynthesis
1. rxn04865, EC 1.1.1.271
   GDP-4-dehydro-D-rhamnose ⇌ GDP-4-keto-6-L-deoxygalactose  (cytosol)

adenosylcobalamin biosynthesis II (aerobic)
1. S-adenosyl-L-methionine:precorrin-1 C-methyltransferase, EC 2.1.1.107
   S-Adenosyl-homocysteine + H+ + Precorrin 2 → S-Adenosyl-L-methionine + Precorrin 1  (cytosol)
2. S-adenosyl-L-methionine:uroporphyrinogen-III C-methyltransferase, EC 2.1.1.107
   S-Adenosyl-homocysteine + H+ + Precorrin 1 → S-Adenosyl-L-methionine + UroporphyrinogenIII  (cytosol)

glycine betaine biosynthesis IV (from glycine)
1. S-adenosyl-L-methionine:sarcosine N-methyltransferase, EC 2.1.1.156, 2.1.1.157
   S-Adenosyl-L-methionine + Sarcosine → S-Adenosyl-homocysteine + H+ + Dimethylglycine  (cytosol)
2. S-adenosyl-L-methionine:N,N-dimethylglycine N-methyltransferase, EC 2.1.1.157
   S-Adenosyl-homocysteine + H+ + BET → S-Adenosyl-L-methionine + Dimethylglycine  (cytosol)

oxalate degradation II
1. formyl-CoA:oxalate CoA-transferase, EC 2.8.3.16
   Oxalate + Formyl-CoA ⇌ Formate + Oxalyl-CoA  (cytosol)

superpathway of L-arginine and L-ornithine degradation
1. rxn05118, EC 2.6.1.82
   4-Aminobutanal → H2O + 1-Pyrroline  (cytosol)

long-chain fatty acid activation
1. fatty-acid--CoA ligase (tetradecanoate), EC 6.2.1.3
   ATP + CoA + H+ + Myristic acid → PPi + AMP + Myristoyl-CoA  (cytosol)

N-Glycan biosynthesis
1. GDPmannose:dolichyl-phosphate O-beta-D-mannosyltransferase, EC 2.4.1.83
   GDP-mannose + Dolichyl phosphate ⇌ GDP + Dolichyl phosphate D-mannose  (cytosol)

S-adenosyl-L-methionine cycle I
1. S-(5-deoxy-D-ribos-5-yl)-L-homocysteine homocysteine-lyase, EC 4.4.1.21
   S-Ribosylhomocysteine → Homocysteine + 4-5-dihydroxy-2-3-pentanedione  (cytosol)

Ether lipid metabolism
1. Acetyl-CoA:1-alkyl-sn-glycero-3-phosphate 2-O-acetyltransferase, EC 2.3.1.51
   Acyl-CoA + 1-Alkyl-sn-glycero-3-phosphate → CoA + 2-Acyl-1-alkyl-sn-glycero-3-phosphate  (cytosol)

Glycosphingolipid biosynthesis - ganglio series
1. N-Acetyl-D-galactosaminyl-(N-acetylneuraminyl)-D-galactosyl-D-, EC 3.2.1.52
   H2O + GM2 → N-Acetyl-D-chondrosamine + GM3  (cytosol)

UREA CYCLE
1. rxn07456, EC 6.3.5.5
   2 ATP + NH3 + H2CO3 → 2 ADP + Phosphate + H+ + Carbamoylphosphate  (cytosol)

vancomycin resistance I
1. D-Ala-D-Ala dipeptidase, EC 3.4.13.22, 3.4.17.14
   H2O + Ala-Ala ⇌ 2 D-Alanine  (cytosol)

superpathway of fatty acid biosynthesis II (plant)
1. enoyl-[acyl-carrier-protein] reductase (NADH) (n-C16:0), EC 1.3.1.9
   NADH + H+ + (2E)-Hexadecenoyl-[acp] → NAD + Palmitoyl-ACP  (cytosol)

superpathway of branched chain amino acid biosynthesis
1. ketol-acid reductoisomerase (2-Acetolactate), EC 1.1.1.86
   NADPH + H+ + 2-Aceto-2-hydroxybutanoate → NADP + 2,3-Dihydroxy-3-methylvalerate  (cytosol)

superpathway of phospholipid biosynthesis I (bacteria)
1. stearoyl-glycerol-3-phosphate O-acyltransferase, EC 2.3.1.15
   Glycerol-3-phosphate + strcoa → CoA + 1-octadecanoyl-sn-glycerol 3-phosphate  (cytosol)

Flavone and flavonol biosynthesis
1. beta-D-glucuronoside glucuronosohydrolase, EC 3.2.1.31
   H2O + Luteolin 7-O-[beta-D-glucuronosyl-(1->2)-beta-D-glucuronide]-4'-O-beta-D- glucuronide → Glucuronate + Luteolin 7-O-beta-D-diglucuronide  (cytosol)

1,5-anhydrofructose degradation
1. 1,5-anhydro-D-mannitol:NADP+ oxidoreductase, EC 1.1.1.292
   NADPH + H+ + 1,5-Anhydro-D-fructose → NADP + 1,5-Anhydro-D-mannitol  (cytosol)

sulfide oxidation III (persulfide dioxygenase)
1. S-sulfanylglutathione:oxygen oxidoreductase, EC 1.13.11.18
   H2O + O2 + S-Sulfanylglutathione → GSH + Sulfite  (cytosol)

ketogluconate metabolism
1. 2-dehydro-L-idonate:NADP+ 5-oxidoreductase, EC 1.1.1.274
   NADP + L-Sorbosonate ⇌ NADPH + H+ + 2,5-diketo-D-gluconate  (cytosol)

ATP biosynthesis
1. ATP synthase (four protons for one ATP) (periplasm), EC 3.6.3.14, 7.1.2.2
   ADP [cytosol] + Phosphate [cytosol] + 4 H+ [extracellularC] → H2O [cytosol] + ATP [cytosol] + 3 H+ [cytosol]

L-leucine degradation I
1. 4-Methyl-2-oxopentanoate:NAD+ oxidoreductase, EC 1.2.1.25
   ADP + Phosphate + Isovaleryl-CoA → ATP + CoA + Isovaleric acid  (cytosol)